Protein Degradation in an organism or community that the file does not name
Subsystem of 2015_09_11_model (marichards/methanococcus), a genome-scale metabolic model of an organism or community that the file does not name. It holds 19 reactions and 2 genes.

reaction | equation | compartment | EC | gene rule | PMID
rxn12636_c0: aminopeptidase | H + H2O + met-L-ala-L <=> L-Methionine + L-Alanine | cytosol | - | mmp1204 or mmp1444 | -
rxn12644_c0: aminopeptidase | H2O + ala-L-Thr-L <=> L-Alanine + L-Threonine | cytosol | - | mmp1204 or mmp1444 | -
rxn12640_c0: aminopeptidase | H2O + ala-L-glu-L <=> L-Alanine + L-Glutamate | cytosol | - | mmp1204 or mmp1444 | -
rxn12641_c0: aminopeptidase | H2O + L-alanylglycine <=> L-Alanine + Glycine | cytosol | 3.4.13.18 | mmp1204 or mmp1444 | -
rxn12637_c0: aminopeptidase | H2O + gly-asp-L <=> L-Aspartate + Glycine | cytosol | 3.4.13.18 | mmp1204 or mmp1444 | -
rxn12844_c0: Gly-Cys aminopeptidase | H2O + Gly-Cys <=> Glycine + L-Cysteine | cytosol | 3.4.11.2 | mmp1204 or mmp1444 | -
rxn12645_c0: aminopeptidase | H2O + gly-asn-L <=> Glycine + L-Asparagine | cytosol | - | mmp1204 or mmp1444 | -
rxn12845_c0: Gly-Leu aminopeptidase | H2O + Gly-Leu <=> Glycine + L-Leucine | cytosol | 3.4.11.2 | mmp1204 or mmp1444 | -
rxn00650_c0: membrane alanyl aminopeptidase | H2O + Cys-Gly <=> Glycine + L-Cysteine | cytosol | 3.4.11.2, 3.4.11.1, 3.4.11.23, 3.4.13.3 | mmp1204 or mmp1444 | -
rxn12646_c0: aminopeptidase | H2O + Gly-Gln <=> Glycine + L-Glutamine | cytosol | 3.4.13.18 | mmp1204 or mmp1444 | -
rxn12846_c0: Gly-Phe aminopeptidase | H2O + Gly-Phe <=> Glycine + L-Phenylalanine | cytosol | 3.4.11.2 | mmp1204 or mmp1444 | -
rxn12634_c0: aminopeptidase | H2O + gly-glu-L <=> Glycine + L-Glutamate | cytosol | - | mmp1204 or mmp1444 | -
rxn12847_c0: Gly-Try aminopeptidase | H2O + Gly-Tyr <=> Glycine + L-Tyrosine | cytosol | 3.4.11.2 | mmp1204 or mmp1444 | -
rxn12635_c0: aminopeptidase | H2O + Gly-Met <=> L-Methionine + Glycine | cytosol | 3.4.13.18 | mmp1204 or mmp1444 | -
rxn12639_c0: aminopeptidase | H2O + Ala-Gln <=> L-Alanine + L-Glutamine | cytosol | 3.4.13.18 | mmp1204 or mmp1444 | -
rxn12633_c0: aminopeptidase | H2O + ala-L-asp-L <=> L-Alanine + L-Aspartate | cytosol | 3.4.13.18 | mmp1204 or mmp1444 | -
rxn12642_c0: aminopeptidase | H2O + Ala-His <=> L-Alanine + L-Histidine | cytosol | 3.4.13.18 | mmp1204 or mmp1444 | -
rxn12638_c0: aminopeptidase | H2O + gly-pro-L => H + Glycine + L-Proline | cytosol | - | mmp1204 or mmp1444 | -
rxn12643_c0: aminopeptidase | H2O + Ala-Leu => L-Alanine + L-Leucine | cytosol | 3.4.13.18 | mmp1204 or mmp1444 | -